MetaCyc:sucrose biosynthesis I (from photosynthesis) in Arabidopsis thaliana
Subsystem of Model Exported from COBRA Toolbox (emilpaulitz/PCM), a genome-scale metabolic model of Arabidopsis thaliana. It holds 7 reactions and 25 genes.

1. D-Fructose-1,6-bisphosphate 1-phosphohydrolase (R00762), EC 3.1.3.11
   H2O, water + Fructose 1,6-bisphosphate -> Orthophosphate + 2 H+, proton + D-Fructose 6-phosphate  (chloroplast)
   Genes: lcl_NC_033800.1_prot_XP_020274185.1_75

2. D-glyceraldehyde-3-phosphate:NAD+ oxidoreductase (phosphorylating) (R01061), EC 1.2.1.12, 1.2.1.59
   NAD+ + Orthophosphate + Glyceraldehyde 3-phosphate <-> NADH + H+, proton + 3-Phospho-D-glyceroyl phosphate  (chloroplast)
   Genes: lcl_NC_033799.1_prot_XP_020269837.1_207 or lcl_NC_033801.1_prot_XP_020243318.1_2765

3. D-fructose-1,6-bisphosphate D-glyceraldehyde-3-phosphate-lyase (glycerone-phosphate-forming) (R01068), EC 4.1.2.13
   Fructose 1,6-bisphosphate <-> 4 H+, proton + Dihydroxyacetone phosphate + Glyceraldehyde 3-phosphate  (chloroplast)
   Genes: LOC109823730 or LOC109829034 or LOC109830359 or lcl_NC_033794.1_prot_XP_020251673.1_3302 or lcl_NC_033795.1_prot_XP_020253196.1_1027 or lcl_NC_033799.1_prot_XP_020269693.1_987 or lcl_NC_033802.1_prot_XP_020245675.1_1168

4. ATP:3-phospho-D-glycerate 1-phosphotransferase (R01512), EC 2.7.2.3
   Adenosine 5-triphosphate + 3-Phosphoglycerate <-> Adenosine 5-diphosphate + 3-Phospho-D-glyceroyl phosphate  (chloroplast)
   Genes: LOC109833408 or lcl_NC_033796.1_prot_XP_020256647.1_1484 or lcl_NC_033796.1_prot_XP_020256648.1_1485 or lcl_NC_033800.1_prot_XP_020274886.1_4562

5. alpha-D-Glucose 6-phosphate ketol-isomerase (R02740), EC 5.3.1.9
   alpha-D-Glucose 6-phosphate <-> D-Fructose 6-phosphate  (chloroplast)
   Genes: LOC109832829 or lcl_NC_033796.1_prot_XP_020255859.1_494

6. UDP-glucose:D-fructose-6-phosphate 2-alpha-D-glucosyltransferase (R00766), EC 2.4.1.14
   UDP-Glucose + D-Fructose 6-phosphate -> Uridine diphosphate + H+, proton + Sucrose 6'-phosphate  (chloroplast)
   Genes: Potri.018G124700 or Potri.018G025100 or Potri.006G064300 or Potri.017G057800 or Potri.013G095500 or Potri.001G317600
   Note: Evidence and GPR from Uniprot or BRENDA

7. sucrose-6F-phosphate phosphohydrolase (R00805), EC 3.1.3.24
   H2O, water + Sucrose 6'-phosphate -> Orthophosphate + 2 H+, proton + Sucrose  (chloroplast)
   Genes: Potri.006G199800 or Potri.008G013300 or Potri.016G066100
   Note: Evidence and GPR from Uniprot or BRENDA